Nitrogen cycle - Mycobacterium hainanense
KEGG pathway mhaf01310
Organism: Mycobacterium hainanense (Prokaryotes > Bacteria > Actinomycetota > Mycobacterium)
Projected from a reference pathway through KEGG orthologs, so not all of it need apply to this organism.
Only part of this genome's gene assignments is listed here.
Class: Pathway map

[Reactions]
- Nitrite => Ammonia. Ammonia + 3 NAD+ + 2 H2O <=> Nitrite + 3 NADH + 3 H+ (R00787, EC 1.7.1.15, 1.7.1.4). Catalysed by nitrite reductase (NADH) small subunit: nirD (ACEL92_25420); nitrite reductase [NAD(P)H] large subunit: nirB (ACEL92_25710).

[Modules complete in this genome]
- Assimilatory nitrate reduction, nitrate => ammonia (M00531)
